A KEGG organism pathway
Organism: Georgenia sp. TF02-10 (Prokaryotes > Bacteria > Actinomycetota > Georgenia)
Genes are placed on KEGG's reference pathway by orthology. The organism may not use every step.
Only part of this genome's gene assignments is listed here. (part 3 of 4)

Further reactions:
- 2-Methoxy-6-all-trans-polyprenyl-1,4-benzoquinol <=> 5-Methoxy-2-methyl-3-(all-trans-polyprenyl)benzene-1,4-diol. S-Adenosyl-L-methionine + 2-Methoxy-6-all-trans-polyprenyl-1,4-benzoquinol <=> S-Adenosyl-L-homocysteine + 5-Methoxy-2-methyl-3-(all-trans-polyprenyl)benzene-1,4-diol (R09737, EC 2.1.1.201). Catalysed by demethylmenaquinone methyltransferase / 2-methoxy-6-polyprenyl-1,4-benzoquinol methylase: MF406_16185.
- beta-D-Glucuronoside <=> D-Glucuronate. H2O + beta-D-Glucuronoside <=> D-Glucuronate + Alcohol (R01478, EC 3.2.1.31). Catalysed by beta-glucuronidase: MF406_08210.
- D-Xylulose <=> D-Xylulose 5-phosphate. ATP + D-Xylulose <=> ADP + D-Xylulose 5-phosphate (R01639, EC 2.7.1.17). Catalysed by xylulokinase: xylB (MF406_16375).
- O-Succinyl-L-homoserine <=> L-Cystathionine. O-Succinyl-L-homoserine + L-Cysteine <=> L-Cystathionine + Succinate (R03260, EC 2.5.1.48). Catalysed by cystathionine gamma-synthase: MF406_12910.
- L-Homoserine <=> O-Phospho-L-homoserine. ATP + L-Homoserine <=> ADP + O-Phospho-L-homoserine (R01771, EC 2.7.1.39). Catalysed by homoserine kinase: thrB (MF406_13610).
- L-Homocysteine <=> L-Methionine. 5-Methyltetrahydropteroyltri-L-glutamate + L-Homocysteine <=> Tetrahydropteroyltri-L-glutamate + L-Methionine (R04405, EC 2.1.1.14). Catalysed by 5-methyltetrahydropteroyltriglutamate--homocysteine methyltransferase: metE (MF406_01870).
- (GlcA)2 (GlcNAc)1 (S)1 <=> (GlcA)1 (GlcNAc)1 (S)1. G13040 + H2O <=> G09660 + D-Glucuronate (R07818, EC 3.2.1.31). Catalysed by beta-glucuronidase: MF406_08210.
- Nicotinate D-ribonucleotide <=> Deamino-NAD+. ATP + Nicotinate D-ribonucleotide <=> Diphosphate + Deamino-NAD+ (R03005, EC 2.7.7.18). Catalysed by nicotinate-nucleotide adenylyltransferase: nadD (MF406_12400).
- (Z)-But-2-ene-1,2,3-tricarboxylate <=> (2S,3R)-3-Hydroxybutane-1,2,3-tricarboxylate. (2S,3R)-3-Hydroxybutane-1,2,3-tricarboxylate <=> (Z)-But-2-ene-1,2,3-tricarboxylate + H2O (R04425, EC 4.2.1.99). Catalysed by aconitate hydratase A / 2-methylisocitrate dehydratase: MF406_10165.
- (2S,3R)-3-Hydroxybutane-1,2,3-tricarboxylate <=> Succinate. (2S,3R)-3-Hydroxybutane-1,2,3-tricarboxylate <=> Pyruvate + Succinate (R00409, EC 4.1.3.30). Catalysed by isocitrate/methylisocitrate lyase: aceA; methylisocitrate lyase: prpB (MF406_16675).
- L-Leucine <=> 4-Methyl-2-oxopentanoate. L-Leucine + 2-Oxoglutarate <=> 4-Methyl-2-oxopentanoate + L-Glutamate (R01090, EC 2.6.1.42). Catalysed by branched-chain amino acid aminotransferase: MF406_13110.
- 4-Methyl-2-oxopentanoate + Thiamin diphosphate <=> 3-Methyl-1-hydroxybutyl-ThPP + CO2 (R07601, EC 1.2.4.4). Catalysed by 2-oxoisovalerate dehydrogenase E1 component subunit alpha: pdhA (MF406_17830); 2-oxoisovalerate dehydrogenase E1 component subunit beta: MF406_17825.
- 3-Methyl-1-hydroxybutyl-ThPP + Enzyme N6-(lipoyl)lysine <=> [Dihydrolipoyllysine-residue (2-methylpropanoyl)transferase] S-(3-methylbutanoyl)dihydrolipoyllysine + Thiamin diphosphate (R07602, EC 1.2.4.4). Catalysed by 2-oxoisovalerate dehydrogenase E1 component subunit alpha: pdhA; 2-oxoisovalerate dehydrogenase E1 component subunit beta: MF406_17825.
- Enzyme N6-(dihydrolipoyl)lysine <=> Enzyme N6-(lipoyl)lysine. Enzyme N6-(dihydrolipoyl)lysine + NAD+ <=> Enzyme N6-(lipoyl)lysine + NADH + H+ (R07618, EC 1.8.1.4). Catalysed by dihydrolipoyl dehydrogenase: lpdA.
- Oxaloacetate <=> L-Aspartate. L-Aspartate + 2-Oxoglutarate <=> Oxaloacetate + L-Glutamate (R00355, EC 2.6.1.1). Catalysed by aspartate aminotransferase: MF406_15935.
- (6Z,9Z,12Z,15Z,18Z,21Z)-Tetracosahexaenoyl-CoA => (2E,6Z,9Z,12Z,15Z,18Z,21Z)-Tetracosaheptaenoyl-CoA. (6Z,9Z,12Z,15Z,18Z,21Z)-Tetracosahexaenoyl-CoA + Oxygen <=> (2E,6Z,9Z,12Z,15Z,18Z,21Z)-Tetracosaheptaenoyl-CoA + Hydrogen peroxide (R07934, EC 1.3.3.6). Catalysed by acyl-CoA oxidase: MF406_17115.
- (6Z,9Z,12Z,15Z,18Z)-Tetracosapentaenoyl-CoA => (2E,6Z,9Z,12Z,15Z,18Z)-Tetracosahexaenoyl-CoA. (6Z,9Z,12Z,15Z,18Z)-Tetracosapentaenoyl-CoA + Oxygen <=> (2E,6Z,9Z,12Z,15Z,18Z)-Tetracosahexaenoyl-CoA + Hydrogen peroxide (R07950, EC 1.3.3.6). Catalysed by acyl-CoA oxidase: MF406_17115.
- N-Acetyl-L-glutamate <=> N-Acetyl-L-glutamate 5-phosphate. ATP + N-Acetyl-L-glutamate <=> ADP + N-Acetyl-L-glutamate 5-phosphate (R02649, EC 2.7.2.8). Catalysed by acetylglutamate kinase: argB (MF406_07355).
- N-Acetyl-L-glutamate 5-phosphate <=> N-Acetyl-L-glutamate 5-semialdehyde. N-Acetyl-L-glutamate 5-semialdehyde + Orthophosphate + NADP+ <=> N-Acetyl-L-glutamate 5-phosphate + NADPH + H+ (R03443, EC 1.2.1.38). Catalysed by N-acetyl-gamma-glutamyl-phosphate reductase: argC (MF406_07345).
- Indoleglycerol phosphate <=> Indole. Indoleglycerol phosphate <=> Indole + D-Glyceraldehyde 3-phosphate (R02340, EC 4.2.1.20). Catalysed by tryptophan synthase alpha chain: trpA (MF406_08140).
- 2-Dehydro-3-deoxy-D-arabino-heptonate 7-phosphate <=> 3-Dehydroquinate. 2-Dehydro-3-deoxy-D-arabino-heptonate 7-phosphate <=> 3-Dehydroquinate + Orthophosphate (R03083, EC 4.2.3.4). Catalysed by 3-dehydroquinate synthase: aroB (MF406_09330).
- 3-Dehydroquinate <=> 3-Dehydroshikimate. 3-Dehydroquinate <=> 3-Dehydroshikimate + H2O (R03084, EC 4.2.1.10). Catalysed by 3-dehydroquinate dehydratase I: aroD (MF406_09385).
- Shikimate 3-phosphate <=> 5-O-(1-Carboxyvinyl)-3-phosphoshikimate. Phosphoenolpyruvate + Shikimate 3-phosphate <=> Orthophosphate + 5-O-(1-Carboxyvinyl)-3-phosphoshikimate (R03460, EC 2.5.1.19). Catalysed by 3-phosphoshikimate 1-carboxyvinyltransferase: aroA (MF406_13785).
- 5-O-(1-Carboxyvinyl)-3-phosphoshikimate <=> Chorismate. 5-O-(1-Carboxyvinyl)-3-phosphoshikimate <=> Chorismate + Orthophosphate (R01714, EC 4.2.3.5). Catalysed by chorismate synthase: aroC (MF406_09380).
- Acetyl phosphate <=> Acetyl-CoA. Acetyl-CoA + Orthophosphate <=> CoA + Acetyl phosphate (R00230, EC 2.3.1.8). Catalysed by phosphate acetyltransferase: pta (MF406_15380).
- Acetate <=> Acetyl-CoA. ATP + Acetate + CoA <=> AMP + Diphosphate + Acetyl-CoA (R00235, EC 6.2.1.1). Catalysed by acetyl-CoA synthetase: acs (MF406_02875).
- 2-Oxo-3-hydroxy-4-phosphobutanoate <=> O-Phospho-4-hydroxy-L-threonine. O-Phospho-4-hydroxy-L-threonine + 2-Oxoglutarate <=> 2-Oxo-3-hydroxy-4-phosphobutanoate + L-Glutamate (R05085, EC 2.6.1.52). Catalysed by phosphoserine aminotransferase: serC.
- D-Galactonate <=> 2-Dehydro-3-deoxy-D-galactonate. D-Galactonate <=> 2-Dehydro-3-deoxy-D-galactonate + H2O (R03033, EC 4.2.1.6). Catalysed by galactonate dehydratase: dgoD (MF406_00665).
- Inosine <=> Hypoxanthine. Inosine + Orthophosphate <=> Hypoxanthine + alpha-D-Ribose 1-phosphate (R01863, EC 2.4.2.1). Catalysed by purine-nucleoside phosphorylase: deoD.
- Thiamin monophosphate <=> Thiamine. Thiamin monophosphate + H2O <=> Thiamine + Orthophosphate (R02135, EC 3.1.3.1, 3.1.3.100). Catalysed by alkaline phosphatase: MF406_03755; ribosome biogenesis GTPase / thiamine phosphate phosphatase: rsgA (MF406_13790).
- Orotate + 5-Phospho-alpha-D-ribose 1-diphosphate <=> Orotidine 5'-phosphate. Orotidine 5'-phosphate + Diphosphate <=> Orotate + 5-Phospho-alpha-D-ribose 1-diphosphate (R01870, EC 2.4.2.10). Catalysed by orotate phosphoribosyltransferase: pyrE (MF406_17255).
- Orotidine 5'-phosphate <=> UMP. Orotidine 5'-phosphate <=> UMP + CO2 (R00965, EC 4.1.1.23). Catalysed by orotidine-5'-phosphate decarboxylase: pyrF (MF406_09270).
- Coenzyme F420-0 <=> Coenzyme F420-1. Coenzyme F420-0 + GTP + L-Glutamate <=> Coenzyme F420-1 + GDP + Orthophosphate (R09399, EC 6.3.2.31). Catalysed by dehydro coenzyme F420 reductase / coenzyme F420-0:L-glutamate ligase / coenzyme F420-1:gamma-L-glutamate ligase: cofE (MF406_06460).
- Coenzyme F420-1 <=> Coenzyme F420. Coenzyme F420-1 + GTP + L-Glutamate <=> Coenzyme F420 + GDP + Orthophosphate (R09400, EC 6.3.2.34). Catalysed by dehydro coenzyme F420 reductase / coenzyme F420-0:L-glutamate ligase / coenzyme F420-1:gamma-L-glutamate ligase: cofE.
- L-Threonine <=> 2-Oxobutanoate. L-Threonine <=> 2-Oxobutanoate + Ammonia (R00996, EC 4.3.1.19). Catalysed by threonine dehydratase: ilvA (MF406_04985).
- S-Adenosyl-L-homocysteine <=> S-Ribosyl-L-homocysteine. S-Adenosyl-L-homocysteine + H2O <=> S-Ribosyl-L-homocysteine + Adenine (R00194, EC 3.2.2.9). Catalysed by adenosylhomocysteine nucleosidase: mtnN.
- Very-long-chain acyl-CoA <=> Very-long-chain alpha-carboxyacyl-CoA. ATP + Very-long-chain acyl-CoA + HCO3- <=> ADP + Orthophosphate + Very-long-chain alpha-carboxyacyl-CoA (R13256, EC 6.4.1.-). Catalysed by acetyl-CoA/propionyl-CoA/long-chain acyl-CoA carboxylase, biotin carboxylase, biotin carboxyl carrier protein: MF406_05385.
- 1-(2-Carboxyphenylamino)-1-deoxy-D-ribulose 5-phosphate <=> Indoleglycerol phosphate. 1-(2-Carboxyphenylamino)-1-deoxy-D-ribulose 5-phosphate <=> Indoleglycerol phosphate + CO2 + H2O (R03508, EC 4.1.1.48). Catalysed by indole-3-glycerol phosphate synthase: trpC (MF406_08130).
- Indoleglycerol phosphate <=> L-Tryptophan. L-Serine + Indoleglycerol phosphate <=> L-Tryptophan + D-Glyceraldehyde 3-phosphate + H2O (R02722, EC 4.2.1.20). Catalysed by tryptophan synthase alpha chain: trpA.
- (2R)-3-Sulfolactate <=> 3-Sulfopyruvate. (2R)-3-Sulfolactate + NAD+ <=> 3-Sulfopyruvate + NADH + H+ (R07136, EC 1.1.1.37). Catalysed by malate dehydrogenase: MF406_15180.
- L-Arginine <=> L-Ornithine + Urea. L-Arginine + H2O <=> L-Ornithine + Urea (R00551, EC 3.5.3.1). Catalysed by arginase: MF406_08405.
- D-Mannonate <=> 2-Dehydro-3-deoxy-D-gluconate. D-Mannonate <=> 2-Dehydro-3-deoxy-D-gluconate + H2O (R05606, EC 4.2.1.8). Catalysed by mannonate dehydratase: MF406_06055.
- D-glycero-beta-D-manno-Heptose 7-phosphate <=> D-glycero-beta-D-manno-Heptose 1,7-bisphosphate. ATP + D-glycero-beta-D-manno-Heptose 7-phosphate <=> ADP + D-glycero-beta-D-manno-Heptose 1,7-bisphosphate (R05646, EC 2.7.1.167). Catalysed by D-beta-D-heptose 7-phosphate kinase / D-beta-D-heptose 1-phosphate adenosyltransferase: rfaE2 (MF406_01010).
- D-glycero-beta-D-manno-Heptose 1-phosphate <=> ADP-D-glycero-beta-D-manno-heptose. ATP + D-glycero-beta-D-manno-Heptose 1-phosphate <=> Diphosphate + ADP-D-glycero-beta-D-manno-heptose (R05644, EC 2.7.7.70). Catalysed by D-beta-D-heptose 7-phosphate kinase / D-beta-D-heptose 1-phosphate adenosyltransferase: rfaE2.
- L-Tyrosine <=> 3-(4-Hydroxyphenyl)pyruvate. L-Tyrosine + 2-Oxoglutarate <=> 3-(4-Hydroxyphenyl)pyruvate + L-Glutamate (R00734, EC 2.6.1.1, 2.6.1.9). Catalysed by aspartate aminotransferase: MF406_15935; histidinol-phosphate aminotransferase: MF406_07220.
- Propanoyl-CoA <=> Propenoyl-CoA. Propanoyl-CoA + Oxygen <=> Propenoyl-CoA + Hydrogen peroxide (R12356, EC 1.3.3.6). Catalysed by acyl-CoA oxidase: MF406_17115.
- O-Phospho-L-homoserine <=> L-Threonine. O-Phospho-L-homoserine + H2O <=> L-Threonine + Orthophosphate (R01466, EC 4.2.3.1). Catalysed by threonine synthase: thrC (MF406_13615).
- Nitrate <=> Nitrite. Nitrite + Acceptor + H2O <=> Nitrate + Reduced acceptor (R00798, EC 1.7.99.-). Catalysed by nitrate reductase / nitrite oxidoreductase, beta subunit: narH (MF406_16275); nitrate reductase gamma subunit: narI (MF406_16285).
- 2-Hydroxy-5-carboxymethylmuconate semialdehyde <=> 5-Carboxymethyl-2-hydroxymuconate. 2-Hydroxy-5-carboxymethylmuconate semialdehyde + NAD+ + H2O <=> 5-Carboxymethyl-2-hydroxymuconate + NADH + H+ (R04418, EC 1.2.1.60). Catalysed by 5-carboxymethyl-2-hydroxymuconic-semialdehyde dehydrogenase: hpaE (MF406_15130).
- GTP <=> (8S)-3',8-Cyclo-7,8-dihydroguanosine 5'-triphosphate. GTP + S-Adenosyl-L-methionine + Reduced acceptor <=> (8S)-3',8-Cyclo-7,8-dihydroguanosine 5'-triphosphate + 5'-Deoxyadenosine + L-Methionine + Acceptor (R09394, EC 4.1.99.22). Catalysed by GTP 3',8-cyclase: moaA (MF406_13705).
- (8S)-3',8-Cyclo-7,8-dihydroguanosine 5'-triphosphate <=> Precursor Z. (8S)-3',8-Cyclo-7,8-dihydroguanosine 5'-triphosphate + H2O <=> Precursor Z + Diphosphate (R11372, EC 4.6.1.17). Catalysed by cyclic pyranopterin monophosphate synthase: moaC (MF406_02580).
- L-Serine <=> Pyruvate. L-Serine <=> Pyruvate + Ammonia (R00220, EC 4.3.1.19). Catalysed by threonine dehydratase: ilvA.
- D-Glucose 1-phosphate <=> dTDP-glucose. dTTP + D-Glucose 1-phosphate <=> Diphosphate + dTDP-glucose (R02328, EC 2.7.7.24). Catalysed by glucose-1-phosphate thymidylyltransferase: rfbA (MF406_05885).
- Sulfate <=> Adenylyl sulfate. ATP + Sulfate <=> Diphosphate + Adenylyl sulfate (R00529, EC 2.7.7.4). Catalysed by sulfate adenylyltransferase subunit 1: MF406_04835; sulfate adenylyltransferase subunit 2: cysD (MF406_04830); sulfate adenylyltransferase: cysC (MF406_04825).
- (R)-2-Methylmalate <=> 2-Methylmaleate. (R)-2-Methylmalate <=> 2-Methylmaleate + H2O (R03896, EC 4.2.1.35). Catalysed by 3-isopropylmalate/(R)-2-methylmalate dehydratase large subunit: leuC; 3-isopropylmalate/(R)-2-methylmalate dehydratase small subunit: leuD.
- 2-Methylmaleate <=> D-erythro-3-Methylmalate. 2-Methylmaleate + H2O <=> D-erythro-3-Methylmalate (R03898, EC 4.2.1.35). Catalysed by 3-isopropylmalate/(R)-2-methylmalate dehydratase large subunit: leuC; 3-isopropylmalate/(R)-2-methylmalate dehydratase small subunit: leuD.
- dTDP-4-dehydro-beta-L-rhamnose <=> dTDP-L-rhamnose. dTDP-L-rhamnose + NADP+ <=> dTDP-4-dehydro-beta-L-rhamnose + NADPH + H+ (R02777, EC 1.1.1.133). Catalysed by dTDP-4-dehydrorhamnose reductase: rfbD (MF406_05860).
- Prephenate <=> Phenylpyruvate. Prephenate <=> Phenylpyruvate + H2O + CO2 (R01373, EC 4.2.1.51). Catalysed by prephenate dehydratase: pheA (MF406_02310).
- Phenylpyruvate <=> L-Phenylalanine. L-Phenylalanine + 2-Oxoglutarate <=> Phenylpyruvate + L-Glutamate (R00694, EC 2.6.1.1, 2.6.1.9). Catalysed by aspartate aminotransferase: MF406_15935; histidinol-phosphate aminotransferase: MF406_07220.
- Isocitrate <=> Citrate. Citrate <=> Isocitrate (R01324, EC 4.2.1.3). Catalysed by aconitate hydratase A / 2-methylisocitrate dehydratase: MF406_10165.
- alpha-D-Glucose 6-phosphate <=> D-Glucose 1-phosphate. D-Glucose 1-phosphate <=> alpha-D-Glucose 6-phosphate (R00959, EC 5.4.2.2). Catalysed by phosphoglucomutase: pgm.
- L-Arogenate <=> L-Phenylalanine. L-Arogenate <=> L-Phenylalanine + H2O + CO2 (R00691, EC 4.2.1.51). Catalysed by prephenate dehydratase: pheA.
- Nitrate <=> Nitrite. Nitrate + Hydroquinone <=> Nitrite + Quinone + H2O (R09497, EC 1.7.5.1). Catalysed by nitrate reductase / nitrite oxidoreductase, beta subunit: narH; nitrate reductase gamma subunit: narI.
- UDP-N-acetyl-alpha-D-glucosamine <=> UDP-N-acetyl-D-mannosamine (R00420, EC 5.1.3.14). Catalysed by UDP-N-acetylglucosamine 2-epimerase (non-hydrolysing): wecB (MF406_05730).
- Ubiquinone + NADH + H+ => Ubiquinol + NAD+. Ubiquinone + NADH + H+ + 4 H+ <=> Ubiquinol + NAD+ + 4 H+ (R11945, EC 7.1.1.2). Catalysed by NADH-quinone oxidoreductase subunit D: MF406_16155; NADH-quinone oxidoreductase subunit E: nuoE (MF406_16150); NADH-quinone oxidoreductase subunit F: nuoF (MF406_16145); NADH-quinone oxidoreductase subunit H: nuoH (MF406_16135); NADH-quinone oxidoreductase subunit K: nuoK (MF406_16120); NADH-quinone oxidoreductase subunit L: nuoL (MF406_16115); NADH-quinone oxidoreductase subunit N: nuoN (MF406_16105).
- D-Ribose 5-phosphate + D-Glyceraldehyde 3-phosphate + L-Glutamine <=> Pyridoxal phosphate. D-Ribose 5-phosphate + D-Glyceraldehyde 3-phosphate + L-Glutamine <=> Pyridoxal phosphate + L-Glutamate + 3 H2O + Orthophosphate (R10089, EC 4.3.3.6). Catalysed by pyridoxal 5'-phosphate synthase pdxS subunit: pdxS (MF406_09635); pyridoxal 5'-phosphate synthase pdxT subunit: pdxT (MF406_09605).
- 2-Oxoadipate <=> Glutaryl-CoA. 2-Oxoadipate + CoA + NAD+ <=> Glutaryl-CoA + CO2 + NADH + H+ (R01933, EC 1.2.1.-). Catalysed by dihydrolipoyl dehydrogenase: lpdA.
- 6-Deoxy-6-sulfo-D-fructose 1-phosphate <=> (2S)-3-Sulfolactaldehyde. 6-Deoxy-6-sulfo-D-fructose 1-phosphate <=> Glycerone phosphate + (2S)-3-Sulfolactaldehyde (R10760, EC 4.1.2.57). Catalysed by sulfofructosephosphate aldolase: MF406_08760.
- 3-Oxostearoyl-[acp] <=> (3R)-3-Hydroxyoctadecanoyl-[acyl-carrier protein]. 3-Oxostearoyl-[acp] + NADPH + H+ <=> (3R)-3-Hydroxyoctadecanoyl-[acyl-carrier protein] + NADP+ (R07763, EC 1.1.1.100). Catalysed by 3-oxoacyl-[acyl-carrier protein] reductase: MF406_17130, MF406_18330.
- Octanoic acid <=> [Lipoyl-carrier protein E2]-N6-octanoyl-L-lysine. ATP + Octanoic acid + Lipoyl-carrier protein E2 <=> [Lipoyl-carrier protein E2]-N6-octanoyl-L-lysine + AMP + Diphosphate (R12429, EC 6.3.1.20). Catalysed by lipoate---protein ligase: MF406_13100.
- Propanoyl-CoA <=> Propanoyl phosphate. Propanoyl-CoA + Orthophosphate <=> Propanoyl phosphate + CoA (R00921, EC 2.3.1.8). Catalysed by phosphate acetyltransferase: pta.
- Fumarate <=> L-Aspartate. L-Aspartate <=> Fumarate + Ammonia (R00490, EC 4.3.1.1). Catalysed by aspartate ammonia-lyase: aspA (MF406_12280).
- L-Glutamate <=> L-Glutamine. L-Glutamine + H2O <=> L-Glutamate + Ammonia (R00256, EC 3.5.1.2, 6.3.5.5). Catalysed by carbamoyl-phosphate synthase small subunit: carA; phosphoribosylformylglycinamidine synthase subunit PurQ / glutaminase: purQ.
- L-Glutamate <=> D-Glutamate (R00260, EC 5.1.1.3). Catalysed by glutamate racemase: murI (MF406_14465).
- 2-Oxoglutarate <=> L-Glutamate. 2 L-Glutamate + NADP+ <=> L-Glutamine + 2-Oxoglutarate + NADPH + H+ (R00114, EC 1.4.1.13). Catalysed by glutamate synthase (NADPH) large chain: gltB.
- Glyoxylate <=> 2-Hydroxy-3-oxopropanoate. 2 Glyoxylate <=> 2-Hydroxy-3-oxopropanoate + CO2 (R00013, EC 4.1.1.47). Catalysed by tartronate-semialdehyde synthase: gcl (MF406_00890).
- (4R)-4-Hydroxy-2-oxoglutarate <=> L-erythro-4-Hydroxyglutamate. L-erythro-4-Hydroxyglutamate + 2-Oxoglutarate <=> (4R)-4-Hydroxy-2-oxoglutarate + L-Glutamate (R05052, EC 2.6.1.1). Catalysed by aspartate aminotransferase: MF406_15935.
- Glyoxylate <=> Glycolate. Glycolate + Acceptor <=> Glyoxylate + Reduced acceptor (R00476, EC 1.1.99.14). Catalysed by glycolate dehydrogenase FAD-linked subunit: MF406_18445.
- Hydroxypyruvate <=> 2-Hydroxy-3-oxopropanoate (R01394, EC 5.3.1.22). Catalysed by hydroxypyruvate isomerase: MF406_00900.
- Acetate <=> Acetyl adenylate. ATP + Acetate <=> Diphosphate + Acetyl adenylate (R00316, EC 6.2.1.1). Catalysed by acetyl-CoA synthetase: acs.
- Acetyl adenylate <=> Acetyl-CoA. Acetyl adenylate + CoA <=> AMP + Acetyl-CoA (R00236, EC 6.2.1.1). Catalysed by acetyl-CoA synthetase: acs.
- Pyruvate <=> Acetyl-CoA. Pyruvate + CoA + NAD+ <=> Acetyl-CoA + CO2 + NADH + H+ (R00209, EC 1.2.1.104). Catalysed by pyruvate dehydrogenase E1 component: aceE (MF406_10900); dihydrolipoyl dehydrogenase: lpdA; pyruvate dehydrogenase E2 component (dihydrolipoyllysine-residue acetyltransferase): sucB (MF406_10540), sucB (MF406_18215).
- Pyruvate <=> Acetyl-CoA. Acetyl-CoA + Formate <=> CoA + Pyruvate (R00212, EC 2.3.1.54). Catalysed by formate C-acetyltransferase: pflB (MF406_10145).
- L-Cysteate <=> 3-Sulfopyruvate. L-Cysteate + 2-Oxoglutarate <=> 3-Sulfopyruvate + L-Glutamate (R02433, EC 2.6.1.1). Catalysed by aspartate aminotransferase: MF406_15935.
- 3-Sulfinylpyruvate <=> 3-Sulfino-L-alanine. 3-Sulfino-L-alanine + 2-Oxoglutarate <=> 3-Sulfinylpyruvate + L-Glutamate (R02619, EC 2.6.1.1). Catalysed by aspartate aminotransferase: MF406_15935.
- Mercaptopyruvate <=> L-Cysteine. L-Cysteine + 2-Oxoglutarate <=> Mercaptopyruvate + Glutamate (R00896, EC 2.6.1.1). Catalysed by aspartate aminotransferase: MF406_15935.
- Phosphoenolpyruvate <=> Pyruvate. Nucleoside triphosphate + Pyruvate <=> NDP + Phosphoenolpyruvate (R02320, EC 2.7.1.40). Catalysed by pyruvate kinase: pyk.
- Dehydro coenzyme F420-0 <=> Coenzyme F420-0. Coenzyme F420-0 + FMN <=> Dehydro coenzyme F420-0 + Reduced FMN (R12720, EC 1.3.8.17). Catalysed by dehydro coenzyme F420 reductase / coenzyme F420-0:L-glutamate ligase / coenzyme F420-1:gamma-L-glutamate ligase: cofE.
- 2-Oxoglutarate <=> Succinyl-CoA. 2-Oxoglutarate + CoA + NAD+ <=> Succinyl-CoA + CO2 + NADH + H+ (R08549, EC 1.2.1.105). Catalysed by dihydrolipoyl dehydrogenase: lpdA.
- D-Glutamate <=> D-Glutamine. D-Glutamine + H2O <=> D-Glutamate + Ammonia (R01579, EC 3.5.1.2). Catalysed by phosphoribosylformylglycinamidine synthase subunit PurQ / glutaminase: purQ.
- 2-Phenylacetamide <=> Phenylacetic acid. 2-Phenylacetamide + H2O <=> Phenylacetic acid + Ammonia (R02540, EC 3.5.1.4). Catalysed by amidase: MF406_17290.
- Mandelonitrile <=> Prunasin. Prunasin + H2O <=> Mandelonitrile + D-Glucose (R02558, EC 3.2.1.21). Catalysed by beta-glucosidase: MF406_01030.
- Prunasin <=> Amygdalin. Prunasin + D-Glucose <=> Amygdalin + H2O (R02985, EC 3.2.1.21). Catalysed by beta-glucosidase: MF406_01030.
- Quercetin <=> Isoquercitrin. Isoquercitrin + H2O <=> Quercetin + beta-D-Glucose (R13065, EC 3.2.1.21). Catalysed by beta-glucosidase: MF406_01030.
- Itaconate <=> Itaconyl-CoA. ATP + Itaconate + CoA <=> ADP + Orthophosphate + Itaconyl-CoA (R02404, EC 6.2.1.5). Catalysed by succinyl-CoA synthetase alpha subunit: sucD; succinyl-CoA synthetase beta subunit: sucC.
- D-Fructose 6-phosphate <=> D-Fructose 1,6-bisphosphate. Diphosphate + D-Fructose 6-phosphate <=> Orthophosphate + D-Fructose 1,6-bisphosphate (R00764, EC 2.7.1.90). Catalysed by diphosphate-dependent phosphofructokinase: MF406_10375.
- D-Ribulose 5-phosphate <=> D-Ribulose. ATP + D-Ribulose <=> ADP + D-Ribulose 5-phosphate (R01526, EC 2.7.1.16). Catalysed by L-ribulokinase: araB (MF406_16450).
- GTP <=> Guanosine 3'-diphosphate 5'-triphosphate. ATP + GTP <=> AMP + Guanosine 3'-diphosphate 5'-triphosphate (R00429, EC 2.7.6.5). Catalysed by GTP diphosphokinase / guanosine-3',5'-bis(diphosphate) 3'-diphosphatase: MF406_09560.
- Guanosine 3',5'-bis(diphosphate) <=> GDP. Guanosine 3',5'-bis(diphosphate) + H2O <=> GDP + Diphosphate (R00336, EC 3.1.7.2). Catalysed by GTP diphosphokinase / guanosine-3',5'-bis(diphosphate) 3'-diphosphatase: MF406_09560.
- GDP <=> GTP. GTP + Pyruvate <=> GDP + Phosphoenolpyruvate (R00430, EC 2.7.1.40). Catalysed by pyruvate kinase: pyk.
- Guanine <=> GMP. GMP + Diphosphate <=> Guanine + 5-Phospho-alpha-D-ribose 1-diphosphate (R01229, EC 2.4.2.8). Catalysed by hypoxanthine phosphoribosyltransferase: hpt (MF406_16600).
- Xanthine <=> Xanthosine 5'-phosphate. Xanthosine 5'-phosphate + Diphosphate <=> Xanthine + 5-Phospho-alpha-D-ribose 1-diphosphate (R02142, EC 2.4.2.8). Catalysed by hypoxanthine phosphoribosyltransferase: hpt.
- Xanthosine <=> Xanthine. Xanthosine + Orthophosphate <=> Xanthine + alpha-D-Ribose 1-phosphate (R02297, EC 2.4.2.1). Catalysed by purine-nucleoside phosphorylase: deoD.
- dGTP <=> dGMP. dGTP + H2O <=> dGMP + Diphosphate (R01855, EC 3.6.1.-). Catalysed by XTP/dITP diphosphohydrolase: rdgB (MF406_14445).
- Deoxyguanosine <=> Guanine. Deoxyguanosine + Orthophosphate <=> Guanine + 2-Deoxy-D-ribose 1-phosphate (R01969, EC 2.4.2.1). Catalysed by purine-nucleoside phosphorylase: deoD.
- Tetrahydrofolate <=> 10-Formyltetrahydrofolate. 10-Formyltetrahydrofolate + H2O <=> Formate + Tetrahydrofolate (R00944, EC 3.5.1.10). Catalysed by formyltetrahydrofolate deformylase: purU (MF406_15165).
- Tetrahydrofolate <=> 10-Formyltetrahydrofolate. L-Methionyl-tRNA + 10-Formyltetrahydrofolate <=> Tetrahydrofolate + N-Formylmethionyl-tRNA (R03940, EC 2.1.2.9). Catalysed by methionyl-tRNA formyltransferase: fmt (MF406_09215).
- Tetrahydrofolate <=> 5,10-Methenyltetrahydrofolate. 5'-Phosphoribosylglycinamide + 5,10-Methenyltetrahydrofolate + H2O <=> 5'-Phosphoribosyl-N-formylglycinamide + Tetrahydrofolate (R04326, EC 2.1.2.2). Catalysed by phosphoribosylglycinamide formyltransferase 1: purN.
- Adenosine <=> Adenine. Adenosine + Orthophosphate <=> Adenine + alpha-D-Ribose 1-phosphate (R01561, EC 2.4.2.1). Catalysed by purine-nucleoside phosphorylase: deoD.
- AMP <=> Adenine. AMP + Diphosphate <=> Adenine + 5-Phospho-alpha-D-ribose 1-diphosphate (R00190, EC 2.4.2.7). Catalysed by adenine phosphoribosyltransferase: MF406_09565.
- dATP <=> dADP. dATP + Pyruvate <=> dADP + Phosphoenolpyruvate (R01138, EC 2.7.1.40). Catalysed by pyruvate kinase: pyk.
- Deoxyadenosine <=> Adenine. Deoxyadenosine + Orthophosphate <=> Adenine + 2-Deoxy-D-ribose 1-phosphate (R02557, EC 2.4.2.1). Catalysed by purine-nucleoside phosphorylase: deoD.
- 1-(5'-Phosphoribosyl)-5-amino-4-imidazolecarboxamide <=> 5-Amino-4-imidazolecarboxyamide. 1-(5'-Phosphoribosyl)-5-amino-4-imidazolecarboxamide + Diphosphate <=> 5-Amino-4-imidazolecarboxyamide + 5-Phospho-alpha-D-ribose 1-diphosphate (R04378, EC 2.4.2.7). Catalysed by adenine phosphoribosyltransferase: MF406_09565.
- Inosine <=> Hypoxanthine. Inosine + H2O <=> Hypoxanthine + D-Ribose (R01770, EC 3.2.2.2). Catalysed by inosine/uridine nucleosidase: MF406_17170.
- Hypoxanthine <=> Deoxyinosine. Deoxyinosine + Orthophosphate <=> Hypoxanthine + 2-Deoxy-D-ribose 1-phosphate (R02748, EC 2.4.2.1). Catalysed by purine-nucleoside phosphorylase: deoD.
- IMP <=> Hypoxanthine. IMP + Diphosphate <=> Hypoxanthine + 5-Phospho-alpha-D-ribose 1-diphosphate (R01132, EC 2.4.2.8). Catalysed by hypoxanthine phosphoribosyltransferase: hpt.
- Dimethylallyl diphosphate <=> tRNA containing 6-isopentenyladenosine. Dimethylallyl diphosphate + tRNA adenine <=> Diphosphate + tRNA containing 6-isopentenyladenosine (R01122, EC 2.5.1.75). Catalysed by tRNA dimethylallyltransferase: miaA (MF406_06935).
- 3-Methyl-2-oxobutanoic acid <=> [Dihydrolipoyllysine-residue (2-methylpropanoyl)transferase] S-(2-methylpropanoyl)dihydrolipoyllysine. 3-Methyl-2-oxobutanoic acid + Enzyme N6-(lipoyl)lysine <=> [Dihydrolipoyllysine-residue (2-methylpropanoyl)transferase] S-(2-methylpropanoyl)dihydrolipoyllysine + CO2 (R01701, EC 1.2.4.4). Catalysed by 2-oxoisovalerate dehydrogenase E1 component subunit alpha: pdhA; 2-oxoisovalerate dehydrogenase E1 component subunit beta: MF406_17825.
- 2-Oxobutanoate <=> Propanoyl-CoA. 2-Oxobutanoate + CoA <=> Propanoyl-CoA + Formate (R06987, EC 2.3.1.54). Catalysed by formate C-acetyltransferase: pflB.
- 2-Oxobutanoate <=> 2-(alpha-Hydroxypropyl)thiamine diphosphate. 2-Oxobutanoate + Thiamin diphosphate <=> 2-(alpha-Hydroxypropyl)thiamine diphosphate + CO2 (R10996, EC 1.2.4.4). Catalysed by 2-oxoisovalerate dehydrogenase E1 component subunit alpha: pdhA; 2-oxoisovalerate dehydrogenase E1 component subunit beta: MF406_17825.
- 2-(alpha-Hydroxypropyl)thiamine diphosphate <=> Enzyme N6-(S-propyldihydrolipoyl)lysine. 2-(alpha-Hydroxypropyl)thiamine diphosphate + Enzyme N6-(lipoyl)lysine <=> Enzyme N6-(S-propyldihydrolipoyl)lysine + Thiamin diphosphate (R10997, EC 1.2.4.4). Catalysed by 2-oxoisovalerate dehydrogenase E1 component subunit alpha: pdhA; 2-oxoisovalerate dehydrogenase E1 component subunit beta: MF406_17825.

The pathway described above: Metabolic pathways - Georgenia sp. TF02-10
KEGG pathway gew01100
